SRR9220652.asm1 (Gibbons-Lab/2021_microbiome_course_data): Alternate Carbon and Nitrogen source, Amines and Polyamines Metabolism
Organism: an organism or community that the file does not name
6 reactions and 2 genes.
The model file names no subsystems; reactions are grouped by the subsystem or pathway that their identifiers have in BiGG, VMH, KEGG or MetaCyc, so a group may be only a fragment of its pathway.

- Betaine aldehyde + H2O + NADP+ => Glycine betaine + 2 H+ + NADPH in the cytosol. Betaine-aldehyde dehydrogenase (EC 1.2.1.8), encoded by k141_172_20. Rhea 30067, 30068; KEGG R02566; MetaNetX MNXR96238.
- Choline sulfate + H2O => Choline + H+ + Sulfate in the cytosol. CHOLINE-SULFATASE-RXN (EC 3.1.6.6), no gene assigned. Rhea 20820, 20821; KEGG R01028; MetaNetX MNXR96704.
- L-Carnitine + NAD+ => 3 dehydrocarnitine + H+ + NADH in the cytosol. Carnitine 3 dehydrogenase, no gene assigned.
- 3 dehydrocarnitine + Succinyl-CoA => 3 dehydrocarnitine coenzyme A + Succinate in the cytosol. 3 oxoacid CoA transferase  Succinyl CoA dehydrocarnitine, no gene assigned.
- CoA + 3 dehydrocarnitine coenzyme A <=> Acetyl-CoA + Glycine betaine coenzyme A in the cytosol. Glycine betaine CoA C acetyltransferase, encoded by k141_61_120.
- Glycine betaine coenzyme A + H2O => CoA + Glycine betaine + H+ in the cytosol. Glycine betaine CoA thioesterase, no gene assigned.

Genes: k141_172_20, k141_61_120